Fatty Acid Degradation in Saccharomyces cerevisiae S288C
Subsystem of Saccharomyces cerevisiae S288c (tkn-tub/bioelectrodynamics), a genome-scale metabolic model of Saccharomyces cerevisiae S288C. It holds 70 reactions.
The model file names no subsystems; reactions are grouped by the subsystem or pathway that their identifiers have in BiGG, VMH, KEGG or MetaCyc, so a group may be only a fragment of its pathway.

1. acyl CoA oxidase decanoyl CoA peroxisomal
   Decanoyl CoA n C100CoA + O2 -> trans Dec 2 enoyl CoA + Hydrogen peroxide  (AUXOS)

2. 3 hydroxyacyl CoA dehydratase 3 hydroxydecanoyl CoA peroxisomal
   S 3 Hydroxydecanoyl CoA <-> trans Dec 2 enoyl CoA + H2O  (AUXOS)

3. acyl CoA oxidase decanoyl CoA peroxisomal
   Decanoyl CoA n C100CoA + O2 -> trans Dec 2 enoyl CoA + Hydrogen peroxide  (PROTS)

4. 3 hydroxyacyl CoA dehydratase 3 hydroxydecanoyl CoA peroxisomal
   S 3 Hydroxydecanoyl CoA <-> trans Dec 2 enoyl CoA + H2O  (PROTS)

5. acyl CoA oxidase dodecanoyl CoA peroxisomal
   Dodecanoyl CoA n C120CoA + O2 -> trans Dodec 2 enoyl CoA + Hydrogen peroxide  (AUXOS)

6. 3 hydroxyacyl CoA dehydratase 3 hydroxydodecanoyl CoA peroxisomal
   S 3 Hydroxydodecanoyl CoA <-> trans Dodec 2 enoyl CoA + H2O  (AUXOS)

7. acyl CoA oxidase dodecanoyl CoA peroxisomal
   Dodecanoyl CoA n C120CoA + O2 -> trans Dodec 2 enoyl CoA + Hydrogen peroxide  (PROTS)

8. 3 hydroxyacyl CoA dehydratase 3 hydroxydodecanoyl CoA peroxisomal
   S 3 Hydroxydodecanoyl CoA <-> trans Dodec 2 enoyl CoA + H2O  (PROTS)

9. acyl CpA oxidase tetradecanoyl CoA peroxisomal
   O2 + Tetradecanoyl CoA n C140CoA -> Hydrogen peroxide + trans Tetradec 2 enoyl CoA  (AUXOS)

10. 3 hydroxyacyl CoA dehydratase 3 hydroxytetradecanoyl CoA peroxisomal
   S 3 Hydroxytetradecanoyl CoA <-> H2O + trans Tetradec 2 enoyl CoA  (AUXOS)

11. acyl CpA oxidase tetradecanoyl CoA peroxisomal
   O2 + Tetradecanoyl CoA n C140CoA -> Hydrogen peroxide + trans Tetradec 2 enoyl CoA  (PROTS)

12. 3 hydroxyacyl CoA dehydratase 3 hydroxytetradecanoyl CoA peroxisomal
   S 3 Hydroxytetradecanoyl CoA <-> H2O + trans Tetradec 2 enoyl CoA  (PROTS)

13. acyl CoA oxidase hexacanoyl CoA peroxisomal
   Hexacosanoyl CoA n C260CoA + O2 -> Hydrogen peroxide + trans Hexacos 2 enoyl CoA  (AUXOS)

14. 3 hydroxyacyl CoA dehydratase 3 hydroxyhexacosyl CoA peroxisomal
   H2O + trans Hexacos 2 enoyl CoA <-> S 3 Hydroxyhexacosyl CoA  (AUXOS)

15. 3 hydroxyacyl CoA dehydrogenase 3 oxohexacosyl CoA peroxisomal
   S 3 Hydroxyhexacosyl CoA + NAD+ <-> 3 Oxohexacosyl CoA + H + Nicotinamide adenine dinucleotide reduced  (AUXOS)

16. acyl CoA oxidase hexacanoyl CoA peroxisomal
   Hexacosanoyl CoA n C260CoA + O2 -> Hydrogen peroxide + trans Hexacos 2 enoyl CoA  (PROTS)

17. 3 hydroxyacyl CoA dehydratase 3 hydroxyhexacosyl CoA peroxisomal
   H2O + trans Hexacos 2 enoyl CoA <-> S 3 Hydroxyhexacosyl CoA  (PROTS)

18. 3 hydroxyacyl CoA dehydrogenase 3 oxohexacosyl CoA peroxisomal
   S 3 Hydroxyhexacosyl CoA + NAD+ <-> 3 Oxohexacosyl CoA + H + Nicotinamide adenine dinucleotide reduced  (PROTS)

19. fatty acid CoA ligase tetradecanoate
   ATP + CoA + tetradecanoate n C140 <-> AMP + Diphosphate + Tetradecanoyl CoA n C140CoA  (AUXOS)

20. fatty acid CoA ligase tetradecanoate
   ATP + CoA + tetradecanoate n C140 <-> AMP + Diphosphate + Tetradecanoyl CoA n C140CoA  (PROTS)

21. fatty acid oxidation
   6 CoA + 6 H2O + 6 NAD+ + Nicotinamide adenine dinucleotide phosphate reduced + 6 O2 + Tetradecenoyl CoA n C141CoA -> 7 Acetyl CoA + 5 H + 6 Hydrogen peroxide + 6 Nicotinamide adenine dinucleotide reduced + NADP+  (AUXOS)

22. fatty acid oxidation
   6 CoA + 6 H2O + 6 NAD+ + Nicotinamide adenine dinucleotide phosphate reduced + 6 O2 + Tetradecenoyl CoA n C141CoA -> 7 Acetyl CoA + 5 H + 6 Hydrogen peroxide + 6 Nicotinamide adenine dinucleotide reduced + NADP+  (PROTS)

23. Fatty acid oxidation
   6 CoA + 6 H2O + 6 NAD+ + 5 O2 + Tetradecenoyl CoA n C141CoA -> 7 Acetyl CoA + 6 H + 5 Hydrogen peroxide + 6 Nicotinamide adenine dinucleotide reduced  (AUXOS)

24. Fatty acid oxidation
   6 CoA + 6 H2O + 6 NAD+ + 5 O2 + Tetradecenoyl CoA n C141CoA -> 7 Acetyl CoA + 6 H + 5 Hydrogen peroxide + 6 Nicotinamide adenine dinucleotide reduced  (PROTS)

25. Fatty acid oxidation
   7 CoA + 7 H2O + Hexadecenoyl CoA n C161CoA + 7 NAD+ + Nicotinamide adenine dinucleotide phosphate reduced + 7 O2 -> 8 Acetyl CoA + 6 H + 7 Hydrogen peroxide + 7 Nicotinamide adenine dinucleotide reduced + NADP+  (AUXOS)

26. Fatty acid oxidation
   7 CoA + 7 H2O + Hexadecenoyl CoA n C161CoA + 7 NAD+ + Nicotinamide adenine dinucleotide phosphate reduced + 7 O2 -> 8 Acetyl CoA + 6 H + 7 Hydrogen peroxide + 7 Nicotinamide adenine dinucleotide reduced + NADP+  (PROTS)

27. Fatty acid oxidation
   7 CoA + 7 H2O + Hexadecenoyl CoA n C161CoA + 7 NAD+ + 6 O2 -> 8 Acetyl CoA + 7 H + 6 Hydrogen peroxide + 7 Nicotinamide adenine dinucleotide reduced  (AUXOS)

28. Fatty acid oxidation
   7 CoA + 7 H2O + Hexadecenoyl CoA n C161CoA + 7 NAD+ + 6 O2 -> 8 Acetyl CoA + 7 H + 6 Hydrogen peroxide + 7 Nicotinamide adenine dinucleotide reduced  (PROTS)

29. Fatty acid oxidation
   8 CoA + 8 H2O + 8 NAD+ + Nicotinamide adenine dinucleotide phosphate reduced + 8 O2 + Octadecenoyl CoA n C181CoA -> 9 Acetyl CoA + 7 H + 8 Hydrogen peroxide + 8 Nicotinamide adenine dinucleotide reduced + NADP+  (AUXOS)

30. Fatty acid oxidation
   8 CoA + 8 H2O + 8 NAD+ + Nicotinamide adenine dinucleotide phosphate reduced + 8 O2 + Octadecenoyl CoA n C181CoA -> 9 Acetyl CoA + 7 H + 8 Hydrogen peroxide + 8 Nicotinamide adenine dinucleotide reduced + NADP+  (PROTS)

31. Fatty acid oxidation
   8 CoA + 8 H2O + 8 NAD+ + 7 O2 + Octadecenoyl CoA n C181CoA -> 9 Acetyl CoA + 8 H + 7 Hydrogen peroxide + 8 Nicotinamide adenine dinucleotide reduced  (AUXOS)

32. Fatty acid oxidation
   8 CoA + 8 H2O + 8 NAD+ + 7 O2 + Octadecenoyl CoA n C181CoA -> 9 Acetyl CoA + 8 H + 7 Hydrogen peroxide + 8 Nicotinamide adenine dinucleotide reduced  (PROTS)

33. Fatty acid oxidation
   8 CoA + 8 H2O + 8 NAD+ + 2 Nicotinamide adenine dinucleotide phosphate reduced + 8 O2 + Octadecynoyl CoA n C182CoA -> 9 Acetyl CoA + 6 H + 8 Hydrogen peroxide + 8 Nicotinamide adenine dinucleotide reduced + 2 NADP+  (AUXOS)

34. Fatty acid oxidation
   8 CoA + 8 H2O + 8 NAD+ + 2 Nicotinamide adenine dinucleotide phosphate reduced + 8 O2 + Octadecynoyl CoA n C182CoA -> 9 Acetyl CoA + 6 H + 8 Hydrogen peroxide + 8 Nicotinamide adenine dinucleotide reduced + 2 NADP+  (PROTS)

35. Fatty acid oxidation
   8 CoA + 8 H2O + 8 NAD+ + Nicotinamide adenine dinucleotide phosphate reduced + 7 O2 + Octadecynoyl CoA n C182CoA -> 9 Acetyl CoA + 7 H + 7 Hydrogen peroxide + 8 Nicotinamide adenine dinucleotide reduced + NADP+  (AUXOS)

36. Fatty acid oxidation
   8 CoA + 8 H2O + 8 NAD+ + Nicotinamide adenine dinucleotide phosphate reduced + 7 O2 + Octadecynoyl CoA n C182CoA -> 9 Acetyl CoA + 7 H + 7 Hydrogen peroxide + 8 Nicotinamide adenine dinucleotide reduced + NADP+  (PROTS)

37. Fatty acid oxidation
   8 CoA + 8 H2O + 8 NAD+ + 6 O2 + Octadecynoyl CoA n C182CoA -> 9 Acetyl CoA + 8 H + 6 Hydrogen peroxide + 8 Nicotinamide adenine dinucleotide reduced  (AUXOS)

38. Fatty acid oxidation
   8 CoA + 8 H2O + 8 NAD+ + 6 O2 + Octadecynoyl CoA n C182CoA -> 9 Acetyl CoA + 8 H + 6 Hydrogen peroxide + 8 Nicotinamide adenine dinucleotide reduced  (PROTS)

39. fatty acid oxidation tetradecansoyl CoA peroxisomal
   3 CoA + 3 H2O + 3 NAD+ + 3 O2 + tetracosanoyl CoA n C240CoA -> 3 Acetyl CoA + 3 H + 3 Hydrogen peroxide + 3 Nicotinamide adenine dinucleotide reduced + Stearoyl CoA n C180CoA  (AUXOS)

40. acyl CoA oxidase octadecanoyl CoA peroxisomal
   O2 + Stearoyl CoA n C180CoA -> Hydrogen peroxide + trans Octadec 2 enoyl CoA  (AUXOS)

41. 3 hydroxyacyl CoA dehydratase 3 hydroxyoctadecanoyl CoA peroxisomal
   S 3 Hydroxyoctadecanoyl CoA <-> H2O + trans Octadec 2 enoyl CoA  (AUXOS)

42. peroxisomal acyl CoA thioesterase
   H2O + Stearoyl CoA n C180CoA -> CoA + H + octadecanoate n C180  (AUXOS)

43. fatty acid oxidation tetradecansoyl CoA peroxisomal
   3 CoA + 3 H2O + 3 NAD+ + 3 O2 + tetracosanoyl CoA n C240CoA -> 3 Acetyl CoA + 3 H + 3 Hydrogen peroxide + 3 Nicotinamide adenine dinucleotide reduced + Stearoyl CoA n C180CoA  (PROTS)

44. acyl CoA oxidase octadecanoyl CoA peroxisomal
   O2 + Stearoyl CoA n C180CoA -> Hydrogen peroxide + trans Octadec 2 enoyl CoA  (PROTS)

45. 3 hydroxyacyl CoA dehydratase 3 hydroxyoctadecanoyl CoA peroxisomal
   S 3 Hydroxyoctadecanoyl CoA <-> H2O + trans Octadec 2 enoyl CoA  (PROTS)

46. peroxisomal acyl CoA thioesterase
   H2O + Stearoyl CoA n C180CoA -> CoA + H + octadecanoate n C180  (PROTS)

47. fatty acid oxidation octanoyl CoA peroxisomal
   3 CoA + 3 H2O + 3 NAD+ + 3 O2 + Octanoyl CoA n C80CoA -> 4 Acetyl CoA + 3 H + 3 Hydrogen peroxide + 3 Nicotinamide adenine dinucleotide reduced  (AUXOS)

48. fatty acid oxidation octanoyl CoA peroxisomal
   3 CoA + 3 H2O + 3 NAD+ + 3 O2 + Octanoyl CoA n C80CoA -> 4 Acetyl CoA + 3 H + 3 Hydrogen peroxide + 3 Nicotinamide adenine dinucleotide reduced  (PROTS)

49. 3 hydroxyacyl CoA dehydrogenase 3 oxodecanoyl CoA peroxisomal
   3 Oxodecanoyl CoA + H + Nicotinamide adenine dinucleotide reduced <-> S 3 Hydroxydecanoyl CoA + NAD+  (AUXOS)

50. 3 hydroxyacyl CoA dehydrogenase 3 oxodecanoyl CoA peroxisomal
   3 Oxodecanoyl CoA + H + Nicotinamide adenine dinucleotide reduced <-> S 3 Hydroxydecanoyl CoA + NAD+  (PROTS)

51. 3 hydroxyacyl CoA dehydrogenase 3 oxodecanoyl CoA peroxisomal
   3 Oxododecanoyl CoA + H + Nicotinamide adenine dinucleotide reduced <-> S 3 Hydroxydodecanoyl CoA + NAD+  (AUXOS)

52. 3 hydroxyacyl CoA dehydrogenase 3 oxodecanoyl CoA peroxisomal
   3 Oxododecanoyl CoA + H + Nicotinamide adenine dinucleotide reduced <-> S 3 Hydroxydodecanoyl CoA + NAD+  (PROTS)

53. 3 Hydroxyacyl CoA dehydrogenase 3 oxotetradecanoyl CoA peroxisomal
   3 Oxotetradecanoyl CoA + H + Nicotinamide adenine dinucleotide reduced <-> S 3 Hydroxytetradecanoyl CoA + NAD+  (AUXOS)

54. 3 Hydroxyacyl CoA dehydrogenase 3 oxotetradecanoyl CoA peroxisomal
   3 Oxotetradecanoyl CoA + H + Nicotinamide adenine dinucleotide reduced <-> S 3 Hydroxytetradecanoyl CoA + NAD+  (PROTS)

55. 3 hydroxyacyl CoA dehydrogenase 3 oxohexadecanoyl CoA peroxisomal
   3 Oxohexadecanoyl CoA + H + Nicotinamide adenine dinucleotide reduced <-> S 3 Hydroxyhexadecanoyl CoA + NAD+  (AUXOS)

56. 3 hydroxyacyl CoA dehydratase 3 hydroxyhexadecanoyl CoA peroxisomal
   S 3 Hydroxyhexadecanoyl CoA <-> H2O + trans Hexadec 2 enoyl CoA  (AUXOS)

57. 3 hydroxyacyl CoA dehydrogenase 3 oxohexadecanoyl CoA peroxisomal
   3 Oxohexadecanoyl CoA + H + Nicotinamide adenine dinucleotide reduced <-> S 3 Hydroxyhexadecanoyl CoA + NAD+  (PROTS)

58. 3 hydroxyacyl CoA dehydratase 3 hydroxyhexadecanoyl CoA peroxisomal
   S 3 Hydroxyhexadecanoyl CoA <-> H2O + trans Hexadec 2 enoyl CoA  (PROTS)

59. 3 hydroxyacyl CoA dehydrogenase 3 oxooctadecanoyl CoA peroxisomal
   3 Oxooctadecanoyl CoA + H + Nicotinamide adenine dinucleotide reduced <-> S 3 Hydroxyoctadecanoyl CoA + NAD+  (AUXOS)

60. 3 hydroxyacyl CoA dehydrogenase 3 oxooctadecanoyl CoA peroxisomal
   3 Oxooctadecanoyl CoA + H + Nicotinamide adenine dinucleotide reduced <-> S 3 Hydroxyoctadecanoyl CoA + NAD+  (PROTS)

61. peroxisomal acyl CoA thioesterase
   Decanoyl CoA n C100CoA + H2O -> CoA + Decanoate n C100 + H  (AUXOS)

62. peroxisomal acyl CoA thioesterase
   Decanoyl CoA n C100CoA + H2O -> CoA + Decanoate n C100 + H  (PROTS)

63. peroxisomal acyl CoA thioesterase
   Dodecanoyl CoA n C120CoA + H2O -> CoA + Dodecanoate n C120 + H  (AUXOS)

64. peroxisomal acyl CoA thioesterase
   Dodecanoyl CoA n C120CoA + H2O -> CoA + Dodecanoate n C120 + H  (PROTS)

65. peroxisomal acyl CoA thioesterase
   H2O + tetracosanoyl CoA n C240CoA -> CoA + H + tetracosanoate n C240  (AUXOS)

66. peroxisomal acyl CoA thioesterase
   H2O + tetracosanoyl CoA n C240CoA -> CoA + H + tetracosanoate n C240  (PROTS)

67. peroxisomal acyl CoA thioesterase
   H2O + Tetradecanoyl CoA n C140CoA -> CoA + H + tetradecanoate n C140  (AUXOS)

68. peroxisomal acyl CoA thioesterase
   H2O + Tetradecanoyl CoA n C140CoA -> CoA + H + tetradecanoate n C140  (PROTS)

69. peroxisomal acyl CoA thioesterase
   H2O + Octanoyl CoA n C80CoA -> CoA + H + octanoate n C80  (AUXOS)

70. peroxisomal acyl CoA thioesterase
   H2O + Octanoyl CoA n C80CoA -> CoA + H + octanoate n C80  (PROTS)